C_symbiosum (DriesClose/Validation-PaRMMoSaHN): spermidine biosynthesis I
Organism: an organism or community that the file does not name
4 reactions and 2 genes.

reaction | equation | compartment | EC | gene rule | PMID
S-adenosyl-L-methionine carboxy-lyase [(5-deoxy-5-adenosyl)(3-aminopropyl)methylsulfonium-forming] | H+ + S-Adenosyl-L-methionine -> CO2 + S-Adenosylmethioninamine | cytosol | 4.1.1.50 | NOEMGP_05780 | -
S-Adenosylmethioninamine:putrescine 3-aminopropyltransferase | S-Adenosylmethioninamine + Putrescine <-> H+ + 5-Methylthioadenosine + Spermidine | cytosol | 2.5.1.16 | NOEMGP_05770 | -
S-adenosylmethioninamine:spermidine 3-aminopropyltransferase | S-Adenosylmethioninamine + Spermidine <-> H+ + 5-Methylthioadenosine + Spermine | cytosol | 2.5.1.16 | NOEMGP_05770 | -
S-adenosylmethioninamine:cadaverine 3-aminopropyltransferase | S-Adenosylmethioninamine + Cadaverine <-> H+ + 5-Methylthioadenosine + Aminopropylcadaverine | cytosol | 2.5.1.16 | NOEMGP_05770 | -

Genes: NOEMGP_05780, NOEMGP_05770